cis-vaccenate biosynthesis in an organism or community that the file does not name
Subsystem of GCA_000011065.1 (dienerlab/2026_strain_course), a genome-scale metabolic model of an organism or community that the file does not name. It holds 71 reactions and 10 genes.

1. Dodecanoyl-[acyl-carrier protein]:malonyl-CoA C-acyltransferase(decarboxylating, oxoacyl- and enoyl-reducing) (rxn05324_c0), EC 2.3.1.85, 2.3.1.86
   H+ + NADH + (2E)-Dodecenoyl-[acp] → NAD + Dodecanoyl-ACP  (cytosol)
   Genes: AE015928_1_1593 or AE015928_1_2842 or AE015928_1_3641 or AE015928_1_3855
   KEGG R04724; MetaNetX MNXR109080

2. dodecanoyl-[acyl-carrier-protein]:malonyl-[acyl-carrier-protein] C-acyltransferase (decarboxylating) (rxn05345_c0), EC 2.3.1.85, 2.3.1.86
   H+ + Dodecanoyl-ACP + Malonyl-acyl-carrierprotein- → CO2 + 3-oxotetradecanoyl-acp + ACP  (cytosol)
   Genes: AE015928_1_125 or AE015928_1_2842 or AE015928_1_3443 or AE015928_1_3641 or AE015928_1_3855 or AE015928_1_3938
   KEGG R04726; MetaNetX MNXR109082

3. (3R)-3-Hydroxytetradecanoyl-[acyl-carrier-protein]:NADP+ oxidoreductase (rxn05342_c0), EC 2.3.1.85, 2.3.1.86
   NADP + HMA ⇌ H+ + NADPH + 3-oxotetradecanoyl-acp  (cytosol)
   Genes: AE015928_1_2842 or AE015928_1_3641 or AE015928_1_3855
   KEGG R04566; MetaNetX MNXR94944

4. Dodecanoyl-[acyl-carrier-protein] hydrolase (rxn06556_c0), EC 3.1.2.21
   H2O + Dodecanoyl-ACP → H+ + ACP + ddca  (cytosol)
   Genes: AE015928_1_1124 or AE015928_1_2568
   KEGG R04014; MetaNetX MNXR108591

5. (3R)-3-Hydroxybutanoyl-[acyl-carrier-protein] hydro-lyase (rxn05329_c0), EC 4.2.1.59
   (R)-3-Hydroxybutanoyl-[acyl-carrier protein] → H2O + But-2-enoyl-[acyl-carrier protein]  (cytosol)
   Genes: AE015928_1_4315
   KEGG R04428; MetaNetX MNXR94886

6. Butyryl-[acyl-carrier protein]:malonyl-CoA C-acyltransferase(decarboxylating, oxoacyl- and enoyl-reducing) (rxn05322_c0), EC 2.3.1.85, 2.3.1.86
   H+ + NADH + But-2-enoyl-[acyl-carrier protein] → NAD + Butyryl-ACP  (cytosol)
   Genes: AE015928_1_1593 or AE015928_1_2842 or AE015928_1_3641 or AE015928_1_3855
   KEGG R04429; MetaNetX MNXR108883

7. butyryl-[acyl-carrier protein]:malonyl-[acyl-carrier-protein] C-acyltransferase (decarboxylating) (rxn05346_c0), EC 2.3.1.85, 2.3.1.86
   H+ + Butyryl-ACP + Malonyl-acyl-carrierprotein- → CO2 + 3-Oxohexanoyl-[acp] + ACP  (cytosol)
   Genes: AE015928_1_125 or AE015928_1_2842 or AE015928_1_3443 or AE015928_1_3641 or AE015928_1_3855 or AE015928_1_3938
   KEGG R04952; MetaNetX MNXR109245

8. (3R)-3-Hydroxyhexanoyl-[acyl-carrier-protein]:NADP+ oxidoreductase (rxn05337_c0), EC 2.3.1.85, 2.3.1.86
   NADP + D-3-Hydroxyhexanoyl-[acp] ⇌ H+ + NADPH + 3-Oxohexanoyl-[acp]  (cytosol)
   Genes: AE015928_1_2842 or AE015928_1_3641 or AE015928_1_3855
   KEGG R04953; MetaNetX MNXR94952

9. 3-hydroxyacyl-[acyl-carrier-protein] dehydratase (n-C4:0) (rxn07981_c0), EC 4.2.1.59
   (R)-3-Hydroxyacyl-[acyl-carrier protein] ⇌ H2O + But-2-enoyl-[acyl-carrier protein]  (cytosol)
   Genes: AE015928_1_4315

10. (3R)-3-Hydroxybutanoyl-[acyl-carrier-protein] hydro-lyase (rxn05330_c0), EC 2.3.1.85, 2.3.1.86
   D-3-Hydroxyhexanoyl-[acp] ⇌ H2O + (2E)-Hexenoyl-[acp]  (cytosol)
   Genes: AE015928_1_2842 or AE015928_1_3641 or AE015928_1_3855 or AE015928_1_4315
   KEGG R04954; MetaNetX MNXR94887

11. Hexanoyl-[acyl-carrier protein]:malonyl-CoA C-acyltransferase(decarboxylating, oxoacyl- and enoyl-reducing) (rxn05326_c0), EC 2.3.1.85, 2.3.1.86
   H+ + NADH + (2E)-Hexenoyl-[acp] → NAD + Hexanoyl-ACP  (cytosol)
   Genes: AE015928_1_1593 or AE015928_1_2842 or AE015928_1_3641 or AE015928_1_3855
   KEGG R04955; MetaNetX MNXR109246

12. hexanoyl-[acyl-carrier protein]:malonyl-[acyl-carrier-protein] C-acyltransferase (decarboxylating) (rxn05350_c0), EC 2.3.1.85, 2.3.1.86
   H+ + Hexanoyl-ACP + Malonyl-acyl-carrierprotein- → CO2 + 3-oxooctanoyl-acp + ACP  (cytosol)
   Genes: AE015928_1_125 or AE015928_1_2842 or AE015928_1_3443 or AE015928_1_3641 or AE015928_1_3855 or AE015928_1_3938
   KEGG R04957; MetaNetX MNXR109248

13. (3R)-3-Hydroxyoctanoyl-[acyl-carrier-protein]:NADP+ oxidoreductase (rxn05341_c0), EC 2.3.1.85, 2.3.1.86
   NADP + (R)-3-Hydroxyoctanoyl-[acyl-carrier protein] ⇌ H+ + NADPH + 3-oxooctanoyl-acp  (cytosol)
   Genes: AE015928_1_2842 or AE015928_1_3641 or AE015928_1_3855
   KEGG R04536; MetaNetX MNXR94953

14. (3R)-3-Hydroxypalmitoyl-[acyl-carrier-protein] hydro-lyase (rxn05332_c0), EC 2.3.1.85, 2.3.1.86
   R-3-hydroxypalmitoyl-acyl-carrierprotein- ⇌ H2O + (2E)-Hexadecenoyl-[acp]  (cytosol)
   Genes: AE015928_1_2842 or AE015928_1_3641 or AE015928_1_3855 or AE015928_1_4315
   KEGG R04544; MetaNetX MNXR94881

15. Hexadecanoyl-[acyl-carrier protein]:malonyl-CoA C-acyltransferase(decarboxylating, oxoacyl- and enoyl-reducing) (rxn05328_c0), EC 2.3.1.85, 2.3.1.86
   H+ + NADH + (2E)-Hexadecenoyl-[acp] → NAD + hexadecanoyl-acp  (cytosol)
   Genes: AE015928_1_1593 or AE015928_1_2842 or AE015928_1_3641 or AE015928_1_3855
   KEGG R04969; MetaNetX MNXR109258

16. trans hexadecenoyl-[acp] reductase (rxn08392_c0), EC 1.3.1.9
   H+ + NADH + (2E)-Hexadecenoyl-[acp] → NAD + Palmitoyl-ACP  (cytosol)
   Genes: AE015928_1_1593

17. (3R)-3-Hydroxybutanoyl-[acyl-carrier-protein] hydro-lyase (rxn05334_c0), EC 2.3.1.85, 2.3.1.86
   (R)-3-Hydroxyoctanoyl-[acyl-carrier protein] → H2O + (2E)-Octenoyl-[acp]  (cytosol)
   Genes: AE015928_1_2842 or AE015928_1_3641 or AE015928_1_3855 or AE015928_1_4315
   KEGG R04537; MetaNetX MNXR94888

18. Octanoyl-[acyl-carrier protein]:malonyl-CoA C-acyltransferase(decarboxylating, oxoacyl- and enoyl-reducing) (rxn05325_c0), EC 2.3.1.85, 2.3.1.86
   H+ + NADH + (2E)-Octenoyl-[acp] → NAD + Octanoyl-ACP  (cytosol)
   Genes: AE015928_1_1593 or AE015928_1_2842 or AE015928_1_3641 or AE015928_1_3855
   KEGG R04958; MetaNetX MNXR109249

19. Octanoyl-[acyl-carrier protein]:malonyl-[acyl-carrier-protein] C-acyltransferase (decarboxylating) (rxn05343_c0), EC 2.3.1.85, 2.3.1.86
   H+ + Octanoyl-ACP + Malonyl-acyl-carrierprotein- → CO2 + 3-oxodecanoyl-acp + ACP  (cytosol)
   Genes: AE015928_1_125 or AE015928_1_2842 or AE015928_1_3443 or AE015928_1_3641 or AE015928_1_3855 or AE015928_1_3938
   KEGG R04960; MetaNetX MNXR109251

20. (3R)-3-Hydroxydecanoyl-[acyl-carrier-protein]:NADP+ oxidoreductase (rxn05338_c0), EC 2.3.1.85, 2.3.1.86
   H+ + NADPH + 3-oxodecanoyl-acp → NADP + (R)-3-Hydroxydecanoyl-[acyl-carrier protein]  (cytosol)
   Genes: AE015928_1_2842 or AE015928_1_3641 or AE015928_1_3855
   KEGG R04534; MetaNetX MNXR94941

21. (3R)-3-Hydroxybutanoyl-[acyl-carrier-protein] hydro-lyase (rxn05333_c0), EC 2.3.1.85, 2.3.1.86
   (R)-3-Hydroxydecanoyl-[acyl-carrier protein] ⇌ H2O + (2E)-Decenoyl-[acp]  (cytosol)
   Genes: AE015928_1_2842 or AE015928_1_3641 or AE015928_1_3855 or AE015928_1_4315
   KEGG R04535; MetaNetX MNXR94876

22. Decanoyl-[acyl-carrier protein]:malonyl-CoA C-acyltransferase(decarboxylating, oxoacyl- and enoyl-reducing) (rxn05327_c0), EC 2.3.1.85, 2.3.1.86
   H+ + NADH + (2E)-Decenoyl-[acp] → NAD + Decanoyl-ACP  (cytosol)
   Genes: AE015928_1_1593 or AE015928_1_2842 or AE015928_1_3641 or AE015928_1_3855
   KEGG R04961; MetaNetX MNXR109252

23. Decanoyl-[acyl-carrier protein]:malonyl-[acyl-carrier-protein] C-acyltransferase (decarboxylating) (rxn05348_c0), EC 2.3.1.85, 2.3.1.86
   H+ + Decanoyl-ACP + Malonyl-acyl-carrierprotein- → CO2 + 3-oxododecanoyl-acp + ACP  (cytosol)
   Genes: AE015928_1_125 or AE015928_1_2842 or AE015928_1_3443 or AE015928_1_3641 or AE015928_1_3855 or AE015928_1_3938
   KEGG R04963; MetaNetX MNXR109254

24. (3R)-3-Hydroxydodecanoyl-[acyl-carrier-protein]:NADP+ oxidoreductase (rxn05340_c0), EC 2.3.1.85, 2.3.1.86
   NADP + D-3-Hydroxydodecanoyl-[acp] ⇌ H+ + NADPH + 3-oxododecanoyl-acp  (cytosol)
   Genes: AE015928_1_2842 or AE015928_1_3641 or AE015928_1_3855
   KEGG R04964; MetaNetX MNXR94942

25. fatty-acyl-ACP hydrolase (rxn08433_c0), EC 3.1.2.14
   H2O + Decanoyl-ACP → H+ + ACP + Decanoate  (cytosol)
   KEGG R08158; MetaNetX MNXR111735

26. fatty-acyl-ACP hydrolase (rxn08438_c0), EC 3.1.2.14
   H2O + Octanoyl-ACP → H+ + ACP + octanoate  (cytosol)
   KEGG R08157; MetaNetX MNXR111734

27. (3R)-3-Hydroxypalmitoyl-[acyl-carrier-protein] hydro-lyase (rxn05335_c0), EC 2.3.1.85, 2.3.1.86
   HMA ⇌ H2O + (2E)-Tetradecenoyl-[acp]  (cytosol)
   Genes: AE015928_1_2842 or AE015928_1_3641 or AE015928_1_3855 or AE015928_1_4315
   KEGG R04568; MetaNetX MNXR94879

28. Tetradecanoyl-[acyl-carrier protein]:malonyl-CoA C-acyltransferase(decarboxylating, oxoacyl- and enoyl-reducing) (rxn05323_c0), EC 2.3.1.85, 2.3.1.86
   H+ + NADH + (2E)-Tetradecenoyl-[acp] → NAD + Myristoyl-ACP  (cytosol)
   Genes: AE015928_1_1593 or AE015928_1_2842 or AE015928_1_3641 or AE015928_1_3855
   KEGG R04966; MetaNetX MNXR109255

29. Tetradecanoyl-[acyl-carrier protein]:malonyl-[acyl-carrier-protein] C-acyltransferase (decarboxylating) (rxn05344_c0), EC 2.3.1.85, 2.3.1.86
   H+ + Myristoyl-ACP + Malonyl-acyl-carrierprotein- → CO2 + 3-oxohexadecanoyl-acp + ACP  (cytosol)
   Genes: AE015928_1_125 or AE015928_1_2842 or AE015928_1_3443 or AE015928_1_3641 or AE015928_1_3855 or AE015928_1_3938
   KEGG R04968; MetaNetX MNXR109257

30. (3R)-3-Hydroxypalmitoyl-[acyl-carrier-protein]:NADP+ oxidoreductase (rxn05336_c0), EC 2.3.1.85, 2.3.1.86
   NADP + R-3-hydroxypalmitoyl-acyl-carrierprotein- ⇌ H+ + NADPH + 3-oxohexadecanoyl-acp  (cytosol)
   Genes: AE015928_1_2842 or AE015928_1_3641 or AE015928_1_3855
   KEGG R04543; MetaNetX MNXR94946

31. fatty-acyl-ACP hydrolase (rxn08434_c0), EC 3.1.2.14
   H2O + Myristoyl-ACP → H+ + ACP + Myristic acid  (cytosol)
   KEGG R08159; MetaNetX MNXR111736

32. (3R)-3-Hydroxybutanoyl-[acyl-carrier protein]:NADP+ oxidoreductase (rxn05339_c0), EC 2.3.1.85, 2.3.1.86
   NADP + (R)-3-Hydroxybutanoyl-[acyl-carrier protein] ⇌ H+ + NADPH + Acetoacetyl-ACP  (cytosol)
   Genes: AE015928_1_2842 or AE015928_1_3641 or AE015928_1_3855
   KEGG R04533; MetaNetX MNXR94951

33. Acyl-[acyl-carrier-protein]:malonyl-[acyl-carrier-protein] C-acyltransferase (decarboxylating) (rxn05347_c0), EC 2.3.1.85, 2.3.1.86
   H+ + Malonyl-acyl-carrierprotein- + Acetyl-ACP → CO2 + Acetoacetyl-ACP + ACP  (cytosol)
   Genes: AE015928_1_125 or AE015928_1_2842 or AE015928_1_3443 or AE015928_1_3641 or AE015928_1_3855 or AE015928_1_3938
   KEGG R04355; MetaNetX MNXR100912

34. 4-methyl-3-oxo-hexanoyl-ACP:NADP+ oxidoreductase (rxn05360_c0), EC 1.1.1.100
   H+ + NADPH + 4-methyl-3-oxo-hexanoyl-ACP ⇌ NADP + 4-methyl-3-hydroxy-hexanoyl-ACP  (cytosol)

35. 6-methyl-3-oxo-octanoyl-ACP:NADP+ oxidoreductase (rxn05364_c0), EC 1.1.1.100
   H+ + NADPH + 6-methyl-3-oxo-octanoyl-ACP ⇌ NADP + 6-methyl-3-hydroxy-octanoyl-ACP  (cytosol)

36. 8-methyl-3-oxo-decanoyl-ACP:NADP+ oxidoreductase (rxn05368_c0), EC 1.1.1.100
   H+ + NADPH + 8-methyl-3-oxo-decanoyl-ACP ⇌ NADP + 8-methyl-3-hydroxy-decanoyl-ACP  (cytosol)

37. 10-methyl-3-oxo-dodecanoyl-ACP:NADP+ oxidoreductase (rxn05372_c0), EC 1.1.1.100
   H+ + NADPH + 10-methyl-3-oxo-dodecanoyl-ACP ⇌ NADP + 10-methyl-3-hydroxy-dodecanoyl-ACP  (cytosol)

38. 12-methyl-3-oxo-tetra-decanoyl-ACP:NADP+ oxidoreductase (rxn05376_c0), EC 1.1.1.100
   H+ + NADPH + 12-methyl-3-oxo-tetra-decanoyl-ACP ⇌ NADP + 12-methyl-3-hydroxy-tetra-decanoyl-ACP  (cytosol)

39. 14-methyl-3-oxo-hexa-decanoyl-ACP:NADP+ oxidoreductase (rxn05380_c0), EC 1.1.1.100
   H+ + NADPH + 14-methyl-3-oxo-hexa-decanoyl-ACP ⇌ NADP + 14-methyl-3-hydroxy-hexa-decanoyl-ACP  (cytosol)

40. 5-methyl-3-oxo-hexanoyl-ACP:NADP+ oxidoreductase (rxn05385_c0), EC 1.1.1.100
   H+ + NADPH + 5-methyl-3-oxo-hexanoyl-ACP ⇌ NADP + 5-methyl-3-hydroxy-hexanoyl-ACP  (cytosol)

41. 7-methyl-3-oxo-octanoyl-ACP:NADP+ oxidoreductase (rxn05389_c0), EC 1.1.1.100
   H+ + NADPH + 7-methyl-3-oxo-octanoyl-ACP ⇌ NADP + 7-methyl-3-hydroxy-octanoyl-ACP  (cytosol)

42. 9-methyl-3-oxo-decanoyl-ACP:NADP+ oxidoreductase (rxn05393_c0), EC 1.1.1.100
   H+ + NADPH + 9-methyl-3-oxo-decanoyl-ACP ⇌ NADP + 9-methyl-3-hydroxy-decanoyl-ACP  (cytosol)

43. 11-methyl-3-oxo-dodecanoyl-ACP:NADP+ oxidoreductase (rxn05397_c0), EC 1.1.1.100
   H+ + NADPH + 11-methyl-3-oxo-dodecanoyl-ACP ⇌ NADP + 11-methyl-3-hydroxy-dodecanoyl-ACP  (cytosol)

44. 13-methyl-3-oxo-tetra-decanoyl-ACP:NADP+ oxidoreductase (rxn05401_c0), EC 1.1.1.100
   H+ + NADPH + 13-methyl-3-oxo-tetra-decanoyl-ACP ⇌ NADP + 13-methyl-3-hydroxy-tetra-decanoyl-ACP  (cytosol)

45. 15-methyl-3-oxo-hexa-decanoyl-ACP:NADP+ oxidoreductase (rxn05405_c0), EC 1.1.1.100
   H+ + NADPH + 15-methyl-3-oxo-hexa-decanoyl-ACP ⇌ NADP + 15-methyl-3-hydroxy-hexa-decanoyl-ACP  (cytosol)

46. 4-methyl-3-oxo-pentanoyl-ACP:NADP+ oxidoreductase (rxn05410_c0), EC 1.1.1.100
   H+ + NADPH + 4-methyl-3-oxo-pentanoyl-ACP ⇌ NADP + 4-methyl-3-hydroxy-pentanoyl-ACP  (cytosol)

47. 6-methyl-3-oxo-heptanoyl-ACP:NADP+ oxidoreductase (rxn05414_c0), EC 1.1.1.100
   H+ + NADPH + 6-methyl-3-oxo-heptanoyl-ACP ⇌ NADP + 6-methyl-3-hydroxy-heptanoyl-ACP  (cytosol)

48. 8-methyl-3-oxo-nonanoyl-ACP:NADP+ oxidoreductase (rxn05418_c0), EC 1.1.1.100
   H+ + NADPH + 8-methyl-3-oxo-nonanoyl-ACP ⇌ NADP + 8-methyl-3-hydroxy-nonanoyl-ACP  (cytosol)

49. 10-methyl-3-oxo-undecanoyl-ACP:NADP+ oxidoreductase (rxn05422_c0), EC 1.1.1.100
   H+ + NADPH + 10-methyl-3-oxo-undecanoyl-ACP ⇌ NADP + 10-methyl-3-hydroxy-undecanoyl-ACP  (cytosol)

50. 12-methyl-3-oxo-tridecanoyl-ACP:NADP+ oxidoreductase (rxn05426_c0), EC 1.1.1.100
   H+ + NADPH + 12-methyl-3-oxo-tridecanoyl-ACP ⇌ NADP + 12-methyl-3-hydroxy-tridecanoyl-ACP  (cytosol)

51. 14-methyl-3-oxo-pentadecanoyl-ACP:NADP+ oxidoreductase (rxn05430_c0), EC 1.1.1.100
   H+ + NADPH + 14-methyl-3-oxo-pentadecanoyl-ACP ⇌ NADP + 14-methyl-3-hydroxy-pentadecanoyl-ACP  (cytosol)

52. 3-Hydroxyoctodecanoyl-ACP:NADP+ oxidoreductase (rxn05461_c0), EC 1.1.1.100
   H+ + NADPH + 3-Oxooctodecanoyl-ACP ⇌ NADP + 3-Hydroxyoctodecanoyl-ACP  (cytosol)

53. acyl-[acyl-carrier-protein]:NAD+ oxidoreductase (rxn05994_c0), EC 1.3.1.9
   H+ + NADH + trans-2,3-Dehydroacyl-[acyl-carrier protein] → NAD + Acyl-[acyl-carrier protein]  (cytosol)
   Genes: AE015928_1_1593
   KEGG R01403; MetaNetX MNXR106970

54. (3R)-3-Hydroxypalmitoyl-[acyl-carrier protein] hydro-lyase (rxn06698_c0), EC 4.2.1.59
   R-3-hydroxypalmitoyl-acyl-carrierprotein- ⇌ H2O + 2-Hexadecenoyl-[acyl-carrier protein]  (cytosol)
   Genes: AE015928_1_4315

55. rxn07579 (rxn07579_c0), EC 1.3.1.9
   H+ + NADH + (2E)-Octadecenoyl-[acp] → NAD + Stearoyl-[acyl-carrier protein]  (cytosol)
   Genes: AE015928_1_1593
   KEGG R07765; MetaNetX MNXR111353

56. RXN-9548 (rxn34724_c0), EC 3.1.2.14
   H2O + Stearoyl-[acyl-carrier protein] → H+ + ACP + ocdca  (cytosol)

57. 3-oxoacyl-[acyl-carrier-protein] reductase (n-C12:1) (rxn07987_c0), EC 1.1.1.100
   H+ + NADPH + 3-oxo-cis-dodec-5-enoyl-[acyl-carrier protein] ⇌ NADP + (R)-3-hydroxy-cis-dodec-5-enoyl-[acyl-carrier protein]  (cytosol)

58. 3-hydroxyacyl-[acyl-carrier-protein] dehydratase (n-C12:1) (rxn07976_c0), EC 4.2.1.59
   (R)-3-hydroxy-cis-dodec-5-enoyl-[acyl-carrier protein] → H2O + trans-3-cis-5-dodecenoyl-[acyl-carrier protein]  (cytosol)
   Genes: AE015928_1_4315

59. enoyl-[acyl-carrier-protein] reductase (NADH) (n-C12:1) (rxn08386_c0), EC 1.3.1.9
   H+ + NADH + trans-3-cis-5-dodecenoyl-[acyl-carrier protein] ⇌ NAD + cis-dodec-5-enoyl-[acyl-carrier protein]  (cytosol)
   Genes: AE015928_1_1593

60. 3-oxoacyl-[acyl-carrier-protein] reductase (n-C14:1) (rxn07989_c0), EC 1.1.1.100
   H+ + NADPH + 3-oxo-cis-myristol-7-eoyl-[acyl-carrier protein] ⇌ NADP + (R)-3-hydroxy-cis-myristol-7-eoyl-[acyl-carrier protein]  (cytosol)

61. 3-hydroxyacyl-[acyl-carrier-protein] dehydratase (n-C14:1) (rxn07977_c0), EC 4.2.1.59
   (R)-3-hydroxy-cis-myristol-7-eoyl-[acyl-carrier protein] → H2O + trans-3-cis-7-myristoleoyl-[acyl-carrier protein]  (cytosol)
   Genes: AE015928_1_4315

62. enoyl-[acyl-carrier-protein] reductase (NADH) (n-C14:1) (rxn08390_c0), EC 1.3.1.9
   H+ + NADH + trans-3-cis-7-myristoleoyl-[acyl-carrier protein] ⇌ NAD + Tetradecenoyl-ACP  (cytosol)
   Genes: AE015928_1_1593

63. 3-oxoacyl-[acyl-carrier-protein] reductase (n-C16:1) (rxn07991_c0), EC 1.1.1.100
   H+ + NADPH + 3-oxo-cis-palm-9-eoyl-[acyl-carrier protein] ⇌ NADP + (R)-3-hydroxy-cis-palm-9-eoyl-[acyl-carrier protein]  (cytosol)

64. 3-hydroxyacyl-[acyl-carrier-protein] dehydratase (n-C16:1) (rxn07978_c0), EC 4.2.1.59
   (R)-3-hydroxy-cis-palm-9-eoyl-[acyl-carrier protein] → H2O + trans-3-cis-9-palmitoleoyl-[acyl-carrier protein]  (cytosol)
   Genes: AE015928_1_4315

65. enoyl-[acyl-carrier-protein] reductase (NADH) (n-C16:1) (rxn08394_c0), EC 1.3.1.9
   H+ + NADH + trans-3-cis-9-palmitoleoyl-[acyl-carrier protein] ⇌ NAD + Hexadecenoyl-ACP  (cytosol)
   Genes: AE015928_1_1593

66. 3-oxoacyl-[acyl-carrier-protein] reductase (n-C18:0) (rxn07992_c0), EC 1.1.1.100
   H+ + NADPH + 3-Oxooctadecanoyl-[acyl-carrier protein] ⇌ NADP + R-3-Hydroxyoctadecanoyl-acyl-carrierprotein-  (cytosol)

67. 3-hydroxyacyl-[acyl-carrier-protein] dehydratase (n-C18:0) (rxn07979_c0), EC 4.2.1.59
   R-3-Hydroxyoctadecanoyl-acyl-carrierprotein- → H2O + trans-octadec-2-enoyl-[acyl-carrier protein]  (cytosol)
   Genes: AE015928_1_4315
   KEGG R07764; MetaNetX MNXR94883

68. 3-oxoacyl-[acyl-carrier-protein] reductase (n-C18:1) (rxn07993_c0), EC 1.1.1.100
   H+ + NADPH + 3-oxo-cis-vacc-11-enoyl-[acyl-carrier protein] ⇌ NADP + (R)-3-hydroxy-cis-vacc-11-enoyl-[acyl-carrier protein]  (cytosol)

69. 3-hydroxyacyl-[acyl-carrier-protein] dehydratase (n-C18:1) (rxn07980_c0), EC 4.2.1.59
   (R)-3-hydroxy-cis-vacc-11-enoyl-[acyl-carrier protein] → H2O + trans-3-cis-11-vacceoyl-[acyl-carrier protein]  (cytosol)
   Genes: AE015928_1_4315

70. enoyl-[acyl-carrier-protein] reductase (NADH) (n-C18:1) (rxn08398_c0), EC 1.3.1.9
   H+ + NADH + trans-3-cis-11-vacceoyl-[acyl-carrier protein] ⇌ NAD + Octadecenoyl-ACP  (cytosol)
   Genes: AE015928_1_1593

71. fatty-acyl-ACP hydrolase (rxn09456_c0), EC 3.1.2.14
   H2O + Octadecanoyl-ACP → H+ + ACP + ocdca  (cytosol)

Genes: AE015928_1_1593, AE015928_1_2842, AE015928_1_3641, AE015928_1_3855, AE015928_1_4315, AE015928_1_125, AE015928_1_3443, AE015928_1_3938, AE015928_1_1124, AE015928_1_2568